L-phenylalanine biosynthesis II in Phenylobacterium zucineum
Subsystem of Phenylobacterium-zucineum (paromita98/RECONSTRUCTION-OF-GENOME-SCALE-METABOLIC-MODEL), a genome-scale metabolic model of Phenylobacterium zucineum. It holds 5 reactions and 3 genes.

1. L-arogenate hydro-lyase (decarboxylating; L-phenylalanine-forming), EC 4.2.1.51
   H+ + Pretyrosine => CO2 + H2O + L-Phenylalanine  (cytosol)
   Genes: NC_011144_1_366758_367576

2. Chorismate pyruvatemutase, EC 5.4.99.5
   Chorismate => Prephenate  (cytosol)

3. prephenate hydro-lyase (decarboxylating; phenylpyruvate-forming), EC 4.2.1.51
   H+ + Prephenate => CO2 + H2O + Phenylpyruvate  (cytosol)
   Genes: NC_011144_1_366758_367576

4. L-arogenate:2-oxoglutarate aminotransferase, EC 2.6.1.78
   Oxaloacetate + Pretyrosine <=> L-Aspartate + Prephenate  (cytosol)
   Genes: NC_011144_1_1853966_1852809 or NC_011144_1_2597668_2598834

5. L-arogenate:2-oxoglutarate aminotransferase, EC 2.6.1.79
   2-Oxoglutarate + Pretyrosine <=> L-Glutamate + Prephenate  (cytosol)
   Genes: NC_011144_1_2597668_2598834